gapfilled_cpd00557_c0 (C-CoMP-STC/GEM-mit1002): Pyruvate metabolism
Organism: an organism or community that the file does not name
13 reactions and 16 genes.
The model file names no subsystems; reactions are grouped by the subsystem or pathway that their identifiers have in BiGG, VMH, KEGG or MetaCyc, so a group may be only a fragment of its pathway.

reaction | equation | compartment | EC | gene rule | PMID
phosphate:oxaloacetate carboxy-lyase (adding phosphate;phosphoenolpyruvate-forming) | Phosphate + Oxaloacetate + H+ ⇌ H2O + CO2 + Phosphoenolpyruvate | cytosol | 4.1.1.31 | 3379 | -
(S)-lactaldehyde:NAD+ oxidoreductase | H2O + NAD + L-Lactaldehyde ⇌ NADH + 2 H+ + L-Lactate | cytosol | 1.2.1.-, 1.2.1.21, 1.2.1.22 | 3191 | -
(S)-Lactate:ferricytochrome-c 2-oxidoreductase | 2 Cytochrome c3+ + L-Lactate ⇌ Pyruvate + 2 H+ + 2 Cytochrome c2+ | cytosol | 1.1.2.3 | 3189 or 3602 or 3221 | -
ATP:pyruvate,water phosphotransferase | H2O + ATP + Pyruvate → Phosphate + AMP + Phosphoenolpyruvate + 3 H+ | cytosol | 2.7.9.2 | 1741 | -
(R)-Lactate:NAD+ oxidoreductase | NAD + D-Lactate ⇌ NADH + Pyruvate + H+ | cytosol | 1.1.1.28 | 3222 or 1895 or 2582 | -
Acetyl-CoA:formate C-acetyltransferase | Acetyl-CoA + Formate ⇌ CoA + Pyruvate | cytosol | 2.3.1.54 | - | -
lactate racemase | L-Lactate ⇌ D-Lactate | cytosol | 5.1.2.1 | - | -
Acetyl phosphate phosphohydrolase | H2O + Acetylphosphate → Phosphate + Acetate + H+ | cytosol | 3.6.1.7 | 272 | -
(R)-S-Lactoylglutathione hydrolase | H2O + (R)-S-Lactoylglutathione → GSH + H+ + D-Lactate | cytosol | 3.1.2.6 | 2409 | -
(R)-S-Lactoylglutathione methylglyoxal-lyase (isomerizing) | (R)-S-Lactoylglutathione ⇌ GSH + 2-Oxopropanal | cytosol | 4.4.1.5 | 1210 or 2828 | -
acetyl-CoA:glyoxylate C-acetyltransferase (thioester-hydrolysing, carboxymethyl-forming) | H2O + Acetyl-CoA + Glyoxalate → CoA + H+ + L-Malate | cytosol | 2.3.3.9, 4.1.3.2 | 2735 | -
(S)-malate:NAD+ oxidoreductase (decarboxylating) | NAD + L-Malate → NADH + CO2 + Pyruvate | cytosol | 1.1.1.38, 1.1.1.39 | 439 | -
(S)-Malate:NADP+ oxidoreductase(oxaloacetate-decarboxylating) | NADP + L-Malate → NADPH + CO2 + Pyruvate | cytosol | 1.1.1.40 | 3548 | -

Genes: 1741, 3379, 3222, 1895, 2582, 3189, 3602, 3221, 3191, 439, 272, 3548, 2409, 2735, 1210, 2828